Path2Models BMID000000141913: Histidine metabolism
Organism: Leuconostoc mesenteroides subsp. mesenteroides (strain ATCC 8293 / NCDO 523)
11 reactions and 12 genes.
The model assigns no subsystems; reactions are grouped by the KEGG pathway of their KEGG reaction, so a group may be only a fragment of its pathway. Arrows are two-way because the pipeline did not curate directions.

1. 1-(5-phospho-D-ribosyl)-ATP:diphosphate phospho-alpha-D-ribosyl-transferase (MNXR55088_i), EC 2.4.2.17
   ATP + 5-phosphoribosyl diphosphate ⇌ diphosphate(3-) + 1-(5-phospho-D-ribosyl)-ATP  (intracellular)
   Genes: hisG [LEUM_1555]
   KEGG R01071

2. Phosphoribosyl-ATP pyrophosphohydrolase (MNXR4426_i), EC 3.6.1.31
   H(+) + diphosphate(3-) + 1-(5-phosphoribosyl)-5'-AMP ⇌ 1-(5-phospho-D-ribosyl)-ATP + H2O  (intracellular)
   Genes: hisE [LEUM_1548]
   KEGG R04035

3. 5-Amino-2-oxopentanoate:2-oxoglutarate aminotransferase (MNXR31722_i), EC 2.6.1.9
   3-(imidazol-4-yl)-2-oxopropyl phosphate(2-) + L-glutamate ⇌ L-histidinol phosphate(1-) + 2-oxoglutarate  (intracellular)
   Genes: hisC [LEUM_1547]
   KEGG R03243

4. L-Histidinol-phosphate phosphohydrolase (MNXR2969_i), EC 3.1.3.15
   L-histidinol(1+) + phosphate ⇌ L-histidinol phosphate(1-) + H2O  (intracellular)
   Genes: hisJ [LEUM_1558]
   KEGG R03013

5. D-erythro-1-(Imidazol-4-yl)glycerol 3-phosphate hydro-lyase (MNXR3090_i), EC 4.2.1.19
   3-(imidazol-4-yl)-2-oxopropyl phosphate(2-) + H2O ⇌ D-erythro-1-(imidazol-4-yl)glycerol 3-phosphate(2-)  (intracellular)
   Genes: hisB [LEUM_1553]
   KEGG R03457

6. R04558 (MNXR31741_i), EC 2.4.2.-, 4.1.3.-
   H(+) + D-erythro-1-(imidazol-4-yl)glycerol 3-phosphate(2-) + 5-amino-1-(5-phospho-D-ribosyl)imidazole-4-carboxamide(2-) + L-glutamate ⇌ 5-[(5-phospho-1-deoxy-D-ribulos-1-ylimino)methylamino]-1-(5-phospho-D-ribosyl)imidazole-4-carboxamide + L-glutamine zwitterion  (intracellular)
   Genes: hisF [LEUM_1550] or hisH [LEUM_1552]
   KEGG R04558

7. N-(5'-Phospho-D-ribosylformimino)-5-amino-1- (5''-phospho-D-ribosyl)-4-imidazolecarboxamide ketol-isomerase (MNXR4439_i), EC 5.3.1.16
   1-(5-phospho-D-ribosyl)-5-[(5-phospho-D-ribosylamino)methylideneamino]imidazole-4-carboxamide(4-) ⇌ 5-[(5-phospho-1-deoxy-D-ribulos-1-ylimino)methylamino]-1-(5-phospho-D-ribosyl)imidazole-4-carboxamide  (intracellular)
   Genes: hisA [LEUM_1551]
   KEGG R04640

8. 1-(5-phospho-D-ribosyl)-AMP 1,6-hydrolase (MNXR4424_i), EC 3.5.4.19
   1-(5-phospho-D-ribosyl)-5-[(5-phospho-D-ribosylamino)methylideneamino]imidazole-4-carboxamide(4-) ⇌ 1-(5-phosphoribosyl)-5'-AMP + H2O  (intracellular)
   Genes: hisI [LEUM_1549]
   KEGG R04037

9. S-adenosyl-L-methionine:L-histidine N-methyltransferase (MNXR790_i), EC 2.1.1.-
   H(+) + S-adenosyl-L-homocysteine + N(pros)-methyl-L-histidine ⇌ L-histidine zwitterion + S-adenosyl-L-methionine  (intracellular)
   Genes: rlmD [LEUM_0147] or LEUM_RS08455 [LEUM_1735]
   KEGG R01159

10. L-histidinal:NAD+ oxidoreductase (MNXR59227_i), EC 1.1.1.23
   H2O + L-histidinal + NAD(+) ⇌ 2 H(+) + NADH(2-) + L-histidine zwitterion  (intracellular)
   Genes: hisD [LEUM_1554]
   KEGG R01163

11. L-Histidinol:NAD+ oxidoreductase (MNXR58251_i), EC 1.1.1.23
   H(+) + NADH(2-) + L-histidinal ⇌ L-histidinol(1+) + NAD(+)  (intracellular)
   Genes: hisD [LEUM_1554]
   KEGG R03012

Genes: hisG, hisD, hisJ, hisC, hisB, hisA, hisI, hisE, hisF, hisH, rlmD, LEUM_RS08455